# Bacterial secretion system - Staphylococcus aureus subsp. aureus SA957 (CA-MRSA)
KEGG pathway sauu03070
Organism: Staphylococcus aureus subsp. aureus SA957 (CA-MRSA) (Prokaryotes > Bacteria > Bacilli > Staphylococcus)
Projected from a reference pathway through KEGG orthologs, so not all of it need apply to this organism.
Class: Environmental Information Processing > Membrane transport

Genes
* secF (SA957_1589): putative protein-export membrane protein [K12257]
* secE (SA957_0490): preprotein translocase SecE subunit [K03073]
* secG (SA957_0733): putative protein-export membrane protein [K03075]
* secY (SA957_2061): preprotein translocase SecY subunit [K03076]
* SA957_2493: preprotein translocase SecY subunit-like protein [K03076]
* SA957_1590: putative exported protein [K03210]
* SA957_1931: putative membrane protein [K03217]
* secA (SA957_0707): preprotein translocase SecA subunit [K03070; EC 7.4.2.8]
* SA957_2489: preprotein translocase SecA subunit-like protein [K03070; EC 7.4.2.8]
* SA957_1123: putative cell division protein [K03110]
* ffh (SA957_1125): signal recognition particle protein [K03106; EC 3.6.5.4]
* SA957_0318: putative Sec-independent protein translocase protein [K03116]
* SA957_0317: putative Sec-independent protein translocase protein [K03118]
